One subsystem of KBase model GCF_000706685.1, a genome-scale metabolic model of Staphylococcus xylosus: 3 reactions and 7 genes.
The model file names no subsystems; reactions are grouped by the subsystem or pathway that their identifiers have in BiGG, VMH, KEGG or MetaCyc, so a group may be only a fragment of its pathway.

1. 2-phenylacetamide amidohydrolase, EC 3.5.1.4
   H2O + H+ + 2-Phenylacetamide <-> NH3 + PACT  (cytosol)
   Genes: BE24_RS07335

2. (S)-3-hydroxyacyl-CoA:NAD+ oxidoreductase, EC 1.1.1.157, 1.1.1.35
   NAD + 4 H+ + (3S)-3-Hydroxyadipyl-CoA <-> NADH + 3-Oxoadipyl-CoA  (cytosol)
   Genes: BE24_RS09405 and BE24_RS12255 and BE24_RS10335 and BE24_RS08875

3. L-Phenylalanine:2-oxoglutarate aminotransferase, EC 2.6.1.1, 2.6.1.5, 2.6.1.57
   2-Oxoglutarate + L-Phenylalanine <-> L-Glutamate + Phenylpyruvate  (cytosol)
   Genes: BE24_RS09510 and BE24_RS01330

Genes: BE24_RS07335, BE24_RS09405, BE24_RS12255, BE24_RS10335, BE24_RS08875, BE24_RS09510, BE24_RS01330

Subsystem: Phenylalanine metabolism